# Oxidative phosphorylation - Acinetobacter sp. Ac-14
KEGG pathway acic00190
Organism: Acinetobacter sp. Ac-14 (Prokaryotes > Bacteria > other Gammaproteobacteria > Acinetobacter)
Genes are placed on KEGG's reference pathway by orthology. The organism may not use every step.
Only part of this genome's gene assignments is listed here.
Class: Metabolism > Energy metabolism

Reactions
* Succinate + Quinone => Fumarate + Hydroquinone. Quinone + Succinate <=> Hydroquinone + Fumarate (R02164, EC 1.3.5.1). Catalysed by succinate dehydrogenase cytochrome b subunit: sdhC (IOD65_04985); succinate dehydrogenase membrane anchor subunit: sdhD (IOD65_04990).
* Ubiquinone + NADH + H+ => Ubiquinol + NAD+. Ubiquinone + NADH + H+ + 4 H+ <=> Ubiquinol + NAD+ + 4 H+ (R11945, EC 7.1.1.2). Catalysed by NADH-quinone oxidoreductase subunit A: ndhC (IOD65_15930); NADH-quinone oxidoreductase subunit E: nuoE (IOD65_15915); NADH-quinone oxidoreductase subunit F: nuoF (IOD65_15910); NADH-quinone oxidoreductase subunit G: nuoG (IOD65_15905); NADH-quinone oxidoreductase subunit H: nuoH (IOD65_15900); NADH-quinone oxidoreductase subunit I: nuoI (IOD65_15895); NADH-quinone oxidoreductase subunit J: nuoJ (IOD65_15890); NADH-quinone oxidoreductase subunit K: nuoK (IOD65_15885); NADH-quinone oxidoreductase subunit L: nuoL (IOD65_15880); NADH-quinone oxidoreductase subunit M: nuoM (IOD65_15875); NADH-quinone oxidoreductase subunit N: nuoN (IOD65_15870).

Other genes on the map
* cydX (IOD65_08930): cytochrome bd-I ubiquinol oxidase subunit X [K00424; EC 7.1.1.7]
* cydB (IOD65_08935): cytochrome bd ubiquinol oxidase subunit II [K00426; EC 7.1.1.7]
* cydB (IOD65_11740): cytochrome bd ubiquinol oxidase subunit II [K00426; EC 7.1.1.7]
* ppk1 (IOD65_14680): polyphosphate kinase [K00937; EC 2.7.4.1]
* ppa (IOD65_18615): inorganic pyrophosphatase [K01507; EC 3.6.1.1]
* atpB (IOD65_00055): F-type H+-transporting ATPase subunit a [K02108]
* atpE (IOD65_00050): F-type H+-transporting ATPase subunit c [K02110]
* atpD (IOD65_00025): F-type H+/Na+-transporting ATPase subunit beta [K02112; EC 7.1.2.2, 7.2.2.1]
* atpG (IOD65_00030): F-type H+-transporting ATPase subunit gamma [K02115]
* cyoE (IOD65_07650): heme o synthase [K02257; EC 2.5.1.141]
* cyoB (IOD65_07665): cytochrome o ubiquinol oxidase subunit I [K02298; EC 7.1.1.3]

Modules complete in this genome
* NADH:quinone oxidoreductase, prokaryotes (M00144)
* Succinate dehydrogenase, prokaryotes (M00149)
* F-type ATPase, prokaryotes and chloroplasts (M00157)
